Purine catabolism in Enterococcus faecium 2006 70 121
Subsystem of AGORA2 Enterococcus faecium 2006 70 121, a genome-scale metabolic model of Enterococcus faecium 2006 70 121, version 2.01. It holds 8 reactions and 7 genes.

reaction | equation | compartment | EC | gene rule | PMID
5AIZCDC: 5aizc decarboxylase | 5-amino-1-(5-phospho-D-ribosyl)imidazole-4-carboxylate + H+ => 5-amino-1-(5-phospho-D-ribosyl)imidazole + CO2 | cytosol | 4.1.1.21 | (SE1_RS08715 and SE1_RS08720) or SE1_RS08715 or SE1_RS08720 | -
PUNP2: Purine-Nucleoside Phosphorylase (Deoxyadenosine) | 2-deoxyadenosine + phosphate <=> 2-Deoxy-D-ribose 1-phosphate + Adenine | cytosol | 2.4.2.1 | SE1_RS14140 or SE1_RS14135 | -
PUNP4: Purine-Nucleoside Phosphorylase (Deoxyguanosine) | Deoxyguanosine + phosphate <=> 2-Deoxy-D-ribose 1-phosphate + Guanine | cytosol | 2.4.2.1, 2.4.2.4 | SE1_RS14135 or SE1_RS14140 | -
PUNP6: Purine-Nucleoside Phosphorylase (Deoxyinosine) | Deoxyinosine + phosphate <=> 2-Deoxy-D-ribose 1-phosphate + Hypoxanthine | cytosol | 2.4.2.1, 2.4.2.4 | SE1_RS14140 or SE1_RS14135 | -
PUNP5: Purine-Nucleoside Phosphorylase (Inosine) | Inosine + phosphate <=> Hypoxanthine + alpha-D-Ribose 1-phosphate | cytosol | 2.4.2.1, 2.4.2.15 | SE1_RS14140 or SE1_RS14135 | -
PUNP3: Purine-Nucleoside Phosphorylase (Guanosine) | Guanosine + phosphate <=> Guanine + alpha-D-Ribose 1-phosphate | cytosol | 2.4.2.1, 2.4.2.15 | SE1_RS14140 or SE1_RS14135 | -
XPPT: xanthine phosphoribosyltransferase | 5-Phospho-alpha-D-ribose 1-diphosphate + Xanthine => Diphosphate + Xanthosine 5-phosphate | cytosol | 2.4.2.22, 2.4.2.8 | 1157417.3.1031.peg | -
XPPTr: Xanthine phosphoribosyltransferase, reversible | Diphosphate + Xanthosine 5-phosphate <=> 5-Phospho-alpha-D-ribose 1-diphosphate + Xanthine | cytosol | 2.4.2.22, 2.4.2.8 | SE1_RS14460 or SE1_RS08740 | -

Genes: SE1_RS08715, SE1_RS08720, SE1_RS14140, SE1_RS14135, 1157417.3.1031.peg, SE1_RS14460, SE1_RS08740